Path2Models BMID000000141078: Reactions with no subsystem (part 1 of 5)
Organism: Sanguibacter keddieii (strain ATCC 51767 / DSM 10542 / NCFB 3025 / ST-74)
715 reactions and 437 genes.

reaction | equation | compartment | EC | gene rule | PMID
MNXR30608_i: citrate hydroxymutase | isocitrate(3-) <=> citrate | intracellular | 4.2.1.3 | Sked_16250 | -
MNXR1171_i: citrate oxaloacetate-lyase (forming acetate from the pro-S carboxymethyl group of citrate) | citrate <=> acetate + oxaloacetate | intracellular | 4.1.3.6 | Sked_25990 or MetaCyc_GHD3_3386_MONOMER | -
MNXR15807_i: O3-acetyl-L-serine:thiosulfate 2-amino-2-carboxyethyltransferase (reducing, L-cysteine-forming) | H(+) + thioredoxin + trioxidosulfanidosulfate(1-) + O-acetyl-L-serine zwitterion <=> thioredoxin disulfide + acetate + L-cysteine zwitterion + HSO(3)(-) | intracellular | 2.5.1.47, 2.5.1.49, 4.2.99.8 | Sked_06040 or Sked_24430 or Sked_19330 or Sked_32160 | -
MNXR62394_i | H2O + pyruvate + L-glutamine residue <=> CO(2) + an ubiquinol + acetate | intracellular | 1.2.5.1 | MetaCyc_GHD3_140_MONOMER or MetaCyc_GHD3_2552_MONOMER or MetaCyc_GHD3_3580_MONOMER or MetaCyc_GHD3_3745_MONOMER | -
MNXR63948_i | (S)-dihydroorotate + L-glutamine residue <=> an ubiquinol + orotate | intracellular | 1.3.5.2, 1.3.99.11 | MetaCyc_GHD3_1549_MONOMER | -
MNXR63906_i | 4 H(+) + 2 H2O + 2 L-glutamine residue <=> 4 H(+) + 2 an ubiquinol + dioxygen | intracellular | 1.10.3.- | MetaCyc_GHD3_1135_MONOMER | -
MNXR62587_i | 5 H(+) + 2 H2O + 2 L-glutamine residue <=> 5 H(+) + 2 an ubiquinol + dioxygen | intracellular | 1.10.3.10, 1.10.3.11 | MetaCyc_GHD3_1135_MONOMER | -
MNXR64189_i | succinate(2-) + L-glutamine residue <=> an ubiquinol + fumarate(2-) | intracellular | 1.3.5.1 | MetaCyc_GHD3_644_MONOMER or MetaCyc_GHD3_2575_MONOMER or MetaCyc_GHD3_2576_MONOMER or MetaCyc_GHD3_2578_MONOMER | -
MNXR62045_i | 5 H(+) + NADH(2-) + L-glutamine residue <=> 4 H(+) + an ubiquinol + NAD(+) | intracellular | 1.6.5.3 | MetaCyc_GHD3_736_MONOMER or MetaCyc_GHD3_738_MONOMER or MetaCyc_GHD3_739_MONOMER or MetaCyc_GHD3_740_MONOMER or MetaCyc_GHD3_742_MONOMER or MetaCyc_GHD3_743_MONOMER or MetaCyc_GHD3_744_MONOMER or MetaCyc_GHD3_745_MONOMER or MetaCyc_GHD3_746_MONOMER or MetaCyc_GHD3_747_MONOMER or MetaCyc_GHD3_748_MONOMER or MetaCyc_GHD3_749_MONOMER or MetaCyc_GHD3_737_MONOMER | -
MNXR63912_i | H(+) + NADH(2-) + L-glutamine residue <=> an ubiquinol + NAD(+) | intracellular | 1.6.5.3, 1.6.5.9 | MetaCyc_GHD3_736_MONOMER or MetaCyc_GHD3_738_MONOMER or MetaCyc_GHD3_739_MONOMER or MetaCyc_GHD3_740_MONOMER or MetaCyc_GHD3_742_MONOMER or MetaCyc_GHD3_743_MONOMER or MetaCyc_GHD3_744_MONOMER or MetaCyc_GHD3_745_MONOMER or MetaCyc_GHD3_746_MONOMER or MetaCyc_GHD3_747_MONOMER or MetaCyc_GHD3_748_MONOMER | -
MNXR63900_i | L-glutamine residue + sn-glycerol 3-phosphate(2-) <=> an ubiquinol + glycerone phosphate | intracellular | 1.1.5.3 | MetaCyc_GHD3_680_MONOMER | -
MNXR61961_i | beta-D-glucose + L-glutamine residue <=> an ubiquinol + D-glucono-1,5-lactone | intracellular | 1.1.5.2 | MetaCyc_GHD3_3032_MONOMER | -
MNXR61449_i | 2 a reduced c-type cytochrome + L-glutamine residue <=> an ubiquinol + 2 ferricytochrome c | intracellular | 1.10.2.2 | - | -
MNXR62271_i | ethanol + L-glutamine residue <=> an ubiquinol + acetaldehyde | intracellular | 1.1.5.5 | MetaCyc_GHD3_580_MONOMER | -
MNXR4550_i: pyruvate carboxy-lyase (acetaldehyde-forming) | H(+) + pyruvate <=> CO(2) + acetaldehyde | intracellular | 4.1.1.1, 4.1.1.7, 4.1.1.72, 4.1.1.74, 4.1.1.82 | MetaCyc_GHD3_3298_MONOMER | -
MNXR8202_i: fluoroacetaldehyde:L-threonine aldehydetransferase | 4-fluoro-L-threonine zwitterion + acetaldehyde <=> L-threonine zwitterion + fluoroacetaldehyde | intracellular | 2.2.1.8 | - | -
MNXR8037_i: fluoroacetaldehyde:NAD+ oxidoreductase | H2O + fluoroacetaldehyde + NAD(+) <=> 2 H(+) + NADH(2-) + fluoroacetate | intracellular | 1.2.1.69 | - | -
MNXR15207_i: 2-Propyn-1-al:NAD+ oxidoreductase | H2O + prop-2-ynal + NAD(+) <=> 2 H(+) + NADH(2-) + propynoate | intracellular | 1.2.1.3 | Sked_13410 | -
MNXR4132_i: pyruvate:NAD+ 2-oxidoreductase (CoA-acetylating) | CoA + pyruvate + NAD(+) <=> NADH(2-) + CO(2) + acetyl-CoA(4-) | intracellular | 1.2.1.-, 1.2.1.51, 1.2.4.1, 1.8.1.4, 2.3.1.12 | Sked_14140 or Sked_15470 or Sked_16330 or Sked_18830 or Sked_18840 or Sked_18850 or Sked_25570 or Sked_35850 or Sked_35860 or Sked_35870 or Sked_37510 or MetaCyc_GHD3_140_MONOMER or MetaCyc_GHD3_2552_MONOMER or MetaCyc_GHD3_3580_MONOMER or MetaCyc_GHD3_3745_MONOMER | -
MNXR48676_i: Acetyl-CoA:carbon-dioxide ligase (ADP-forming) | acetyl-CoA(4-) + Carboxybiotin-carboxyl-carrier protein <=> malonyl-CoA(5-) + Holo-[carboxylase] | intracellular | 6.4.1.2 | Sked_25500 | -
MNXR48675_i: biotin-carboxyl-carrier-protein:carbon-dioxide ligase (ADP-forming) | ATP + bicarbonate + Holo-[carboxylase] <=> Carboxybiotin-carboxyl-carrier protein + ADP + phosphate | intracellular | 6.3.4.14 | Sked_25500 | -
MNXR7792_i: Acetyl-CoA:chloramphenicol O3-acetyltransferase | CoA + chloramphenicol 3-acetate <=> acetyl-CoA(4-) + chloramphenicol | intracellular | 2.3.1.28 | MetaCyc_GHD3_1252_MONOMER | -
MNXR22346_i | H2O + 3-[(3aS,4S,5R,7aS)-5-hydroxy-7a-methyl-1-oxo-octahydro-1H-inden-4-yl]-3-oxopropanoyl-CoA <=> H(+) + 3-[(3aS,4S,5R,7aS)-5-hydroxy-7a-methyl-1-oxo-octahydro-1H-indene-4-carboxylate + acetyl-CoA(4-) | intracellular | 3.1.2.- | - | -
MNXR22325_i | CoA + 3,22-dioxochol-4-en-24-oyl-CoA <=> acetyl-CoA(4-) + 3-oxo-23,24-bisnorchol-4-en-22-oyl-CoA | intracellular | 2.3.1.16 | MetaCyc_GHD3_3489_MONOMER | -
MNXR62627_i | CoA + 3-oxohexanoyl-CoA <=> acetyl-CoA(4-) + butanoyl-CoA | intracellular | 2.3.1.16 | MetaCyc_GHD3_3489_MONOMER | -
MNXR21332_i | CoA + 4-hydroxybenzoyl-acetyl-CoA <=> acetyl-CoA(4-) + 4-hydroxybenzoyl-CoA(4-) | intracellular | 2.3.1.16 | MetaCyc_GHD3_3489_MONOMER | -
MNXR63113_i | CoA + 3-oxodecanoyl-CoA <=> acetyl-CoA(4-) + octanoyl-CoA(4-) | intracellular | 2.3.1.16 | MetaCyc_GHD3_3489_MONOMER | -
MNXR61995_i | CoA + 3-oxo-fatty acyl-CoA(4-) <=> acetyl-CoA(4-) + a 2,3,4-saturated fatty acyl CoA | intracellular | 2.3.1.16 | MetaCyc_GHD3_3489_MONOMER | -
MNXR61857_i | an oxidized electron-transfer flavoprotein + a 2,3,4-saturated fatty acyl CoA <=> a reduced electron-transfer flavoprotein + a trans-2-enoyl-CoA | intracellular | 1.3.8.- | MetaCyc_GHD3_3481_MONOMER | -
MNXR63112_i | an oxidized electron-transfer flavoprotein + decanoyl-CoA <=> a reduced electron-transfer flavoprotein + trans-dec-2-enoyl-CoA | intracellular | 1.3.8.7 | MetaCyc_GHD3_3481_MONOMER | -
MNXR62459_i | an oxidized electron-transfer flavoprotein + a medium-chain 2,3,4-saturated fatty acyl CoA <=> a reduced electron-transfer flavoprotein + a medium-chain trans-2,3-dehydroacyl-CoA | intracellular | 1.3.8.7 | MetaCyc_GHD3_3481_MONOMER | -
MNXR20180_i | crotonoyl-CoA(4-) + a reduced electron-transfer flavoprotein <=> an oxidized electron-transfer flavoprotein + butanoyl-CoA | intracellular | 1.3.8.1 | - | -
MNXR36760_i | an oxidized electron-transfer flavoprotein + 2-methylbutanoyl-CoA <=> a reduced electron-transfer flavoprotein + 2-methylbut-2-enoyl-CoA | intracellular | 1.3.8.5 | - | -
MNXR64201_i | H2O + 2-methylbut-2-enoyl-CoA <=> 2-methyl-3-hydroxybutyryl-CoA | intracellular | 4.2.1.17 | - | -
MNXR61443_i | H(+) + NADH(2-) + 2-methylacetoacetyl-CoA(4-) <=> 2-methyl-3-hydroxybutyryl-CoA + NAD(+) | intracellular | 1.1.1.178 | MetaCyc_GHD3_2174_MONOMER | -
MNXR595_i: 2-Oxoglutarate dehydrogenase complex | CoA + 2-oxoglutarate + NAD(+) <=> NADH(2-) + CO(2) + succinyl-CoA(5-) | intracellular | 1.2.1.52, 1.2.4.2, 1.8.1.4, 2.3.1.61 | Sked_09540 or Sked_15460 or Sked_15470 or Sked_25570 or Sked_37510 | -
MNXR48458_i: 2-oxoglutarate:[dihydrolipoyllysine-residue succinyltransferase]-lipoyllysine 2-oxidoreductase (decarboxylating, acceptor-succinylating) | 2 H(+) + 2-oxoglutarate + Enzyme N6-(lipoyl)lysine <=> CO(2) + [Dihydrolipoyllysine-residue succinyltransferase] S-succinyldihydrolipoyllysine | intracellular | 1.2.4.2 | Sked_09540 or Sked_15460 or Sked_15470 or Sked_25570 or Sked_37510 | -
MNXR5662_i: RXN-13158.c | NAD(+) + (2R,3S)-3-isopropylmalate(2-) <=> NADH(2-) + CO(2) + 4-methyl-2-oxopentanoate | intracellular | 1.1.1.85 | Sked_10780 or MetaCyc_GHD3_1075_MONOMER | -
MNXR61625_i | CoA + 2-oxoglutarate + NAD(+) <=> NADH(2-) + CO(2) + succinyl-CoA | intracellular | - | MetaCyc_GHD3_951_MONOMER or MetaCyc_GHD3_1543_MONOMER | -
MNXR63852_i | H(+) + a [2-oxoglutarate dehydrogenase E2 protein] N6-dihydrolipoyl-L-lysine + succinyl-CoA <=> CoA + a [2-oxoglutarate dehydrogenase E2 protein] N6-S-succinyldihydrolipoyl-L-lysine | intracellular | 2.3.1.61 | MetaCyc_GHD3_951_MONOMER or MetaCyc_GHD3_1543_MONOMER | -
MNXR19607_i | 2 H(+) + a [2-oxoglutarate dehydrogenase E2 protein] N6-lipoyl-L-lysine + 2-oxoglutarate <=> a [2-oxoglutarate dehydrogenase E2 protein] N6-S-succinyldihydrolipoyl-L-lysine + CO(2) | intracellular | 1.2.4.2 | MetaCyc_GHD3_731_MONOMER or MetaCyc_GHD3_951_MONOMER or MetaCyc_GHD3_1543_MONOMER or MetaCyc_GHD3_3298_MONOMER | -
MNXR3069_i | D-threo-isocitrate(3-) + NADP(+) <=> CO(2) + 2-oxoglutarate + NADPH | intracellular | 1.1.1.42 | MetaCyc_GHD3_3766_MONOMER | -
MNXR61480_i | CO(2) + 2 reduced ferredoxin + succinyl-CoA <=> CoA + 2 oxidized ferredoxin + 2-oxoglutarate | intracellular | 1.2.7.3 | - | -
MNXR4004_i: 2-Oxoglutarate carboxy-lyase | H(+) + 2-oxoglutarate <=> CO(2) + 4-oxobutanoate | intracellular | 4.1.1.71 | MetaCyc_GHD3_731_MONOMER | -
MNXR22552_i | NADH(2-) + CO(2) + D-ribulose 5-phosphate(2-) <=> 6-phosphonatooxy-D-gluconate + NAD(+) | intracellular | 1.1.1.- | - | -
RXN66-479 | phytenal: C20H38O + NAD(+) + H2O <=> phytenate: C20H37O2 + NADH(2-) + 2 H(+) | intracellular | - | MetaCyc_GHD3_1338_MONOMER | -
MNXR64144_i | H2O + fatty aldehyde + NAD(+) <=> 2 H(+) + NADH(2-) + a 2,3,4-saturated fatty acid | intracellular | 1.2.1.- | MetaCyc_GHD3_1338_MONOMER | -
MNXR64197_i | H2O + a 2,3,4-saturated fatty acyl CoA <=> H(+) + CoA + a 2,3,4-saturated fatty acid | intracellular | 3.1.2.2 | - | -
MNXR61858_i | diphosphate(3-) + AMP + a 2,3,4-saturated fatty acyl CoA <=> CoA + ATP + a 2,3,4-saturated fatty acid | intracellular | 6.2.1.3 | MetaCyc_GHD3_725_MONOMER or MetaCyc_GHD3_1602_MONOMER or MetaCyc_GHD3_1790_MONOMER or MetaCyc_GHD3_3654_MONOMER or MetaCyc_GHD3_3686_MONOMER | -
MNXR20330_i | H(+) + NADH(2-) + a trans-2-enoyl-[acyl-carrier protein] <=> a 2,3,4-saturated fatty acyl-[acp] + NAD(+) | intracellular | 1.3.1.9 | MetaCyc_GHD3_2173_MONOMER | -
MNXR63931_i | a 1,2-diacylglycerol-3-phosphate + holo-[acyl-carrier protein] <=> 1-acyl-sn-glycerol 3-phosphate + a 2,3,4-saturated fatty acyl-[acp] | intracellular | 2.3.1.51 | - | -
MNXR61131_i: acyl-ACP:1-acyl-sn-glycerol-3-phosphate 2-O-acyltransferase | a 1,2-diacylglycerol-3-phosphate + holo-[acyl-carrier protein] <=> 1-acyl-sn-glycerol 3-phosphate + acyl-[acyl-carrier protein] | intracellular | 2.3.1.51 | MetaCyc_GHD3_1110_MONOMER or MetaCyc_GHD3_1576_MONOMER or MetaCyc_GHD3_1944_MONOMER or MetaCyc_GHD3_1954_MONOMER or MetaCyc_GHD3_1981_MONOMER or MetaCyc_GHD3_3755_MONOMER | -
MNXR36837_i | CO(2) + a 3-oxoacyl-[acp] + holo-[acyl-carrier protein] <=> a 2,3,4-saturated fatty acyl-[acp] + a malonyl-[acp] | intracellular | 2.3.1.41 | MetaCyc_GHD3_1405_MONOMER | -
MNXR20331_i | H(+) + a trans-2-enoyl-[acyl-carrier protein] + NADPH <=> NADP(+) + a 2,3,4-saturated fatty acyl-[acp] | intracellular | 1.3.1.10 | - | -
MNXR23871_i | H(+) + NADPH + a 3-oxo-decanoyl-[acp] <=> NADP(+) + an (R)-3-hydroxydecanoyl-[acp] | intracellular | 1.1.1.100 | MetaCyc_GHD3_2174_MONOMER | -
MNXR20342_i | H2O + a trans-Δ2-decenoyl-[acp] <=> an (R)-3-hydroxydecanoyl-[acp] | intracellular | 4.2.1.59 | - | -
MNXR64037_i | H(+) + a cis,cis-delta9,21-3-oxo-C40:2-[acp] + NADPH <=> a cis,cis-delta9,21-3-hydroxyC40:2-[acp] + NADP(+) | intracellular | 1.1.1.100 | MetaCyc_GHD3_2174_MONOMER | -
MNXR1609_i: 2-dehydro-D-gluconate:NADP+ 2-oxidoreductase | H(+) + NADPH + 2,5-didehydro-D-gluconate <=> NADP(+) + 2-dehydro-D-gluconate | intracellular | 1.1.1.274 | MetaCyc_GHD3_253_MONOMER or MetaCyc_GHD3_1458_MONOMER | -
MNXR56657_i: D-Gluconate:acceptor 2-oxidoreductase | AH2 + 2-dehydro-D-gluconate <=> D-gluconate + an oxidized electron acceptor | intracellular | 1.1.99.3 | - | -
MNXR56677_i: succinate:acceptor oxidoreductase | AH2 + fumarate(2-) <=> succinate(2-) + an oxidized electron acceptor | intracellular | 1.3.99.1 | Sked_25800 or Sked_25810 or Sked_25820 or Sked_25830 or MetaCyc_GHD3_644_MONOMER or MetaCyc_GHD3_2575_MONOMER or MetaCyc_GHD3_2576_MONOMER or MetaCyc_GHD3_2578_MONOMER or MetaCyc_GHD3_2577_MONOMER | -
MNXR62680_i | AH2 + (2E)-3-[(3aS,4S,5R,7aS)-5-hydroxy-7a-methyl-1-oxo-octahydro-1H-inden-4-yl]prop-2-enoyl-CoA <=> 5-hydroxy-3-[(3aS,4S,5R,7aS)-7a-methyl-1,5-dioxo-octahydro-1H-inden-4-yl]propanoyl-CoA + an oxidized electron acceptor | intracellular | 1.3.99.- | - | -
MNXR22342_i | H(+) + NADPH + 3-[(3aS,4S,7aS)-7a-methyl-1,5-dioxo-octahydro-1H-inden-4-yl]propanoyl-CoA <=> 5-hydroxy-3-[(3aS,4S,5R,7aS)-7a-methyl-1,5-dioxo-octahydro-1H-inden-4-yl]propanoyl-CoA + NADP(+) | intracellular | 1.1.1.145 | - | -
MNXR23868_i | H(+) + NADPH + a 3-oxo-octanoyl-[acp] <=> a (R)-3-hydroxyoctanoyl-[acp] + NADP(+) | intracellular | 1.1.1.100 | MetaCyc_GHD3_2174_MONOMER | -
MNXR20007_i | H2O + a trans oct-2-enoyl-[acp] <=> a (R)-3-hydroxyoctanoyl-[acp] | intracellular | 4.2.1.59 | - | -
MNXR24442_i | NADPH + a 3-oxo-behenoyl-[acp] <=> NADP(+) + a (R)-3-hydroxybehenoyl-[acp] | intracellular | 1.1.1.100 | MetaCyc_GHD3_2174_MONOMER | -
MNXR64011_i | H(+) + a cis,cis-delta13,31-3-oxo-C50:2-[acp] + NADPH <=> a cis,cis-delta13,31-3-hydroxy C50:2-[acp] + NADP(+) | intracellular | 1.1.1.100 | MetaCyc_GHD3_2174_MONOMER | -
MNXR24130_i | H(+) + a 3-oxo-cis-Δ5-dodecenoyl-[acp] + NADPH <=> a 3R-hydroxy cis Δ5-dodecenoyl-[acp] + NADP(+) | intracellular | 1.1.1.100 | MetaCyc_GHD3_2174_MONOMER | -
MNXR24131_i | a trans-Δ3-cis-Δ5-dodecenoyl-[acp] + H2O <=> a 3R-hydroxy cis Δ5-dodecenoyl-[acp] | intracellular | 4.2.1.59 | - | -
MNXR23878_i | H(+) + NADPH + a 3-oxo-myristoyl-[acp] <=> NADP(+) + an (3R)-3-hydroxymyristoyl-[acp] | intracellular | 1.1.1.100 | MetaCyc_GHD3_2174_MONOMER | -
MNXR23879_i | H2O + a trans tetradec-2-enoyl-[acp] <=> an (3R)-3-hydroxymyristoyl-[acp] | intracellular | 4.2.1.59 | - | -
MNXR64052_i | H(+) + a cis-delta7-3-oxo-C26:1-[acp] + NADPH <=> a cis-delta7-3-hydroxyC26:1-[acp] + NADP(+) | intracellular | 1.1.1.100 | MetaCyc_GHD3_2174_MONOMER | -
MNXR64073_i | H(+) + a cis,cis-delta9,27-3-oxo-C46:2-[acp] + NADPH <=> a cis,cis-delta9,27-3-hydroxyC46:2-[acp] + NADP(+) | intracellular | 1.1.1.100 | MetaCyc_GHD3_2174_MONOMER | -
MNXR64065_i | H(+) + a cis,cis-delta15,27-3-oxo-C46:2-[acp] + NADPH <=> a cis,cis-delta15,27-3-hydroxyC46:2-[acp] + NADP(+) | intracellular | 1.1.1.100 | MetaCyc_GHD3_2174_MONOMER | -
MNXR64059_i | H(+) + a cis,cis-delta19,37-3-oxo-C56:2-[acp] + NADPH <=> a cis,cis-delta19,37-3-hydroxy-C56:2-[acp] + NADP(+) | intracellular | 1.1.1.100 | MetaCyc_GHD3_2174_MONOMER | -
MNXR64051_i | H(+) + a cis-delta15-3-oxo-C34:1-[acp] + NADPH <=> a cis-delta15-3-hydroxyC34:1-[acp] + NADP(+) | intracellular | 1.1.1.100 | MetaCyc_GHD3_2174_MONOMER | -
MNXR64039_i | H(+) + a cis-delta13-3-oxo-C32:1-[acp] + NADPH <=> a cis-delta13-3-hydroxyC32:1-[acp] + NADP(+) | intracellular | 1.1.1.100 | MetaCyc_GHD3_2174_MONOMER | -
MNXR23888_i | H(+) + a 3-oxo-petroslinoyl-[acp] + NADPH <=> a (R)-3-hydroxypetroselinoyl-[acp] + NADP(+) | intracellular | 1.1.1.100 | MetaCyc_GHD3_2174_MONOMER | -
MNXR19616_i | H(+) + NADPH + a 3-oxoacyl-[acp] <=> NADP(+) + a (3R)-3-hydroxyacyl-[acyl-carrier protein] | intracellular | 1.1.1.100 | MetaCyc_GHD3_2174_MONOMER | -
MNXR19611_i | H2O + a trans-2-enoyl-[acyl-carrier protein] <=> a (3R)-3-hydroxyacyl-[acyl-carrier protein] | intracellular | 4.2.1.59 | - | -
MNXR21506_i | H(+) + a 3-oxo-glutaryl-[acp] methyl ester + NADPH <=> a 3R-hydroxyglutaryl-[acp] methyl ester + NADP(+) | intracellular | 1.1.1.100 | - | -
MNXR62989_i | H(+) + NADPH + 3-oxo-docosapentaenoyl-CoA <=> NADP(+) + 3-hydroxy-docosapentaenoyl-CoA | intracellular | 1.1.1.100 | MetaCyc_GHD3_2174_MONOMER | -
MNXR62581_i | H(+) + plastoquinone-9 + NADPH <=> plastoquinol-9 + NADP(+) | intracellular | 1.6.5.2 | MetaCyc_GHD3_178_MONOMER | -
MNXR22015_i | plastoquinol-9 + 9,9',15-tri-cis-zeta-carotene <=> plastoquinone-9 + 15,9'-di-cis-phytofluene | intracellular | 1.3.5.5 | MetaCyc_GHD3_1274_MONOMER | -
MNXR22014_i | plastoquinol-9 + 15,9'-di-cis-phytofluene <=> plastoquinone-9 + 15-cis-phytoene | intracellular | 1.3.5.5 | MetaCyc_GHD3_1274_MONOMER | -
MNXR21412_i | 2 plastoquinol-9 + 9,9',15-tri-cis-zeta-carotene <=> 2 plastoquinone-9 + 15-cis-phytoene | intracellular | 1.3.5.5 | MetaCyc_GHD3_1274_MONOMER | -
MNXR62927_i | 2 trans,trans,cis-Geranylgeranyl diphosphate <=> 2 diphosphate(3-) + 15-cis-phytoene | intracellular | 2.5.1.32 | MetaCyc_GHD3_1273_MONOMER | -
MNXR64146_i | diphosphate(3-) + AMP + a (R)-2-hydroxy straight chain 2,3,4-saturated fatty acyl CoA <=> CoA + ATP + a (R)-2-hydroxy straight chain 2,3,4-saturated fatty acid | intracellular | 6.2.1.- | - | -
MNXR20434_i | ATP + a glutamine synthase <=> diphosphate(3-) + adenylyl-glutamine synthase | intracellular | 2.7.7.42 | MetaCyc_GHD3_1525_MONOMER | -
MNXR24017_i | diphosphate(3-) + a carboxy-adenylated-[ThiS sulfur-carrier protein] <=> a ThiS sulfur-carrier protein + ATP | intracellular | 2.7.7.73 | - | -
MNXR24802_i | 2-iminoacetate + 1-deoxy-D-xylulose 5-phosphate(2-) + a thiocarboxy-adenylated-[ThiS-Protein] <=> a ThiS sulfur-carrier protein + 2 H2O + (R,Z)- 2-(2-carboxy-4-methylthiazol-5(2H)-ylidene)ethyl phosphate | intracellular | 2.8.1.10 | - | -
MNXR62641_i | 2 H(+) + 2-Methyl-4-amino-5-hydroxymethylpyrimidine diphosphate + (R,Z)- 2-(2-carboxy-4-methylthiazol-5(2H)-ylidene)ethyl phosphate <=> diphosphate(3-) + CO(2) + thiamine(1+) monophosphate(2-) | intracellular | 2.5.1.3 | - | -
MNXR20389_i | glycine + a [glycine-cleavage complex H protein] N6-lipoyl-L-lysine <=> a [glycine-cleavage complex H protein] N6-aminomethyldihydrolipoyl-L-lysine + CO(2) | intracellular | 1.4.4.2 | - | -
MNXR20390_i | a [glycine-cleavage complex H protein] N6-aminomethyldihydrolipoyl-L-lysine + (6S)-5,6,7,8-tetrahydrofolate <=> a [glycine-cleavage complex H protein] N6-dihydrolipoyl-L-lysine + NH4(+) + (6R)-5,10-methylenetetrahydrofolate | intracellular | 2.1.2.10 | MetaCyc_GHD3_48_MONOMER | -
MNXR23378_i | H(+) + NADH(2-) + a [glycine-cleavage complex H protein] N6-lipoyl-L-lysine <=> a [glycine-cleavage complex H protein] N6-dihydrolipoyl-L-lysine + NAD(+) | intracellular | 1.8.1.4 | MetaCyc_GHD3_588_MONOMER or MetaCyc_GHD3_1544_MONOMER | -
MNXR24001_i | H2O + NAD(+) + 3-dimethylsulfoniopropionaldehyde <=> 2 H(+) + NADH(2-) + S,S-dimethyl-beta-propiothetin | intracellular | 1.2.1.3 | MetaCyc_GHD3_2851_MONOMER or MetaCyc_GHD3_3341_MONOMER or MetaCyc_GHD3_1338_MONOMER | -
MNXR22555_i | H2O + D-glyceraldehyde 3-phosphate + NAD(+) <=> 2 H(+) + NADH(2-) + 3-phospho-D-glycerate | intracellular | 1.2.1.3 | MetaCyc_GHD3_2851_MONOMER or MetaCyc_GHD3_3341_MONOMER or MetaCyc_GHD3_1338_MONOMER | -
MNXR62414_i | 2 H(+) + NADH(2-) + (2-trans-6-trans)-farnesoate <=> (2E,6E)-farnesal + H2O + NAD(+) | intracellular | 1.2.1.3 | MetaCyc_GHD3_1338_MONOMER | -
MNXR22917_i | H(+) + NADH(2-) + a [2-oxoglutarate dehydrogenase E2 protein] N6-lipoyl-L-lysine <=> a [2-oxoglutarate dehydrogenase E2 protein] N6-dihydrolipoyl-L-lysine + NAD(+) | intracellular | 1.8.1.4 | MetaCyc_GHD3_588_MONOMER or MetaCyc_GHD3_951_MONOMER or MetaCyc_GHD3_1543_MONOMER or MetaCyc_GHD3_1544_MONOMER | -
MNXR20704_i | H2O + octanal + NAD(+) <=> 2 H(+) + NADH(2-) + octanoate | intracellular | 1.2.1.3 | MetaCyc_GHD3_1338_MONOMER | -
MNXR22918_i | H(+) + NADH(2-) + an [apo BCAA dehydrogenase E2 protein] N6-lipoyl-L-lysine <=> an [apo BCAA dehydrogenase E2 protein] N6-dihydrolipoyl-L-lysine + NAD(+) | intracellular | 1.8.1.4 | MetaCyc_GHD3_588_MONOMER or MetaCyc_GHD3_1544_MONOMER | -
MNXR37192_i | 2-methylbutanoyl-CoA + an [apo BCAA dehydrogenase E2 protein] N6-dihydrolipoyl-L-lysine <=> [lipoamide acyltransferase] N6-S-[2-methylbutanoyl]dihydrolipoyl-L-lysine + CoA | intracellular | 2.3.1.168 | - | -
MNXR20554_i | (S)-3-methyl-2-oxovalerate + an [apo BCAA dehydrogenase E2 protein] N6-lipoyl-L-lysine <=> [lipoamide acyltransferase] N6-S-[2-methylbutanoyl]dihydrolipoyl-L-lysine + CO(2) | intracellular | 1.2.4.4 | - | -
MNXR62231_i | 2-Hydroxymuconate semialdehyde + CO(2) <=> H(+) + H(+) + 2-hydroxy-5-carboxymuconate-6-semialdehyde | intracellular | - | - | -
MNXR21085_i | H(+) + 2-hydroxy-5-carboxymuconate-6-semialdehyde <=> 3,4-dihydroxybenzoate + dioxygen | intracellular | - | - | -
MNXR20684_i | H(+) + 2 H2O + hydrogen peroxide + quinolinate(2-) + phosphate <=> dioxygen + L-aspartate(1-) + glycerone phosphate | intracellular | - | MetaCyc_GHD3_1555_MONOMER | -
MNXR36924_i | an L-amino acid + L-aspartate(1-) <=> a dipetide with aspartate at N-terminal + H2O | intracellular | 3.4.13.21 | MetaCyc_GHD3_236_MONOMER or MetaCyc_GHD3_3765_MONOMER | -
MNXR20784_i | H(+) + canavaninosuccinate + diphosphate(3-) + AMP <=> O-ureidohomoserine + ATP + L-aspartate(1-) | intracellular | 6.3.4.5 | MetaCyc_GHD3_2223_MONOMER | -
MNXR21689_i | fluoroacetaldehyde + glycerone phosphate <=> 5-fluoro-5-deoxy-d-ribulose-1-phosphate | intracellular | - | - | -
MNXR21688_i | 5-fluoro-5-deoxy-D-ribose-1-phosphate <=> 5-fluoro-5-deoxy-d-ribulose-1-phosphate | intracellular | 5.3.1.- | - | -
MNXR1539_i: Phosphoenolpyruvate:glycerone phosphotransferase | pyruvate + glycerone phosphate <=> glycerone + phosphoenolpyruvate | intracellular | 2.7.1.121 | MetaCyc_GHD3_2385_MONOMER or MetaCyc_GHD3_2386_MONOMER | -
MNXR62608_i | CO(2) + phosphoenolpyruvate + IDP <=> ITP(3-) + oxaloacetate | intracellular | 4.1.1.32 | MetaCyc_GHD3_2997_MONOMER or MetaCyc_GHD3_674_MONOMER | -
MNXR52452_i | a menaquinol + oxaloacetate <=> a menaquinone + (S)-malate | intracellular | 1.1.5.4 | MetaCyc_GHD3_1299_MONOMER | -
MNXR52141_i | S-adenosyl-L-homocysteine + a menaquinone <=> a demethylmenaquinone + S-adenosyl-L-methionine | intracellular | 2.1.1.-, 2.1.1.163 | MetaCyc_GHD3_734_MONOMER | -
MNXR49698_i | S-adenosyl-L-homocysteine + a methylated methyl acceptor <=> S-adenosyl-L-methionine + a demethylated methyl acceptor | intracellular | 2.1.1.- | - | -
MNXR63990_i | 2 5'-deoxyadenosine + 2 L-methionine zwitterion + a [lipoyl-carrier protein] N6-lipoyl-L-lysine <=> 2 S-adenosyl-L-methionine + a [lipoyl-carrier protein] N6-octanoyl-L-lysine + 2 hydrogen sulfide | intracellular | 2.8.1.8 | MetaCyc_GHD3_1537_MONOMER | -
MNXR63989_i | an octanoyl-[acp] + lipoylprotein <=> a [lipoyl-carrier protein] N6-octanoyl-L-lysine + holo-[acyl-carrier protein] | intracellular | 2.3.1.181 | MetaCyc_GHD3_1538_MONOMER | -
MNXR63877_i | ATP + octanoate + lipoylprotein <=> diphosphate(3-) + AMP + a [lipoyl-carrier protein] N6-octanoyl-L-lysine | intracellular | - | - | -
MNXR24114_i | H(+) + an apo glycine-cleavage complex H protein + lipoate + ATP <=> diphosphate(3-) + AMP + a [glycine-cleavage complex H protein] N6-lipoyl-L-lysine | intracellular | 2.7.7.63 | MetaCyc_GHD3_1078_MONOMER | -
MNXR62758_i | AMP + a [glycine-cleavage complex H protein] N6-lipoyl-L-lysine <=> an apo glycine-cleavage complex H protein + lipoyl-AMP(1-) | intracellular | 2.7.7.63 | MetaCyc_GHD3_1078_MONOMER | -
MNXR63595_i | AMP + a [lipoyl-carrier protein] N6-lipoyl-L-lysine <=> lipoyl-AMP(1-) + lipoylprotein | intracellular | 2.7.7.63 | MetaCyc_GHD3_1078_MONOMER | -
MNXR62751_i | H2O + a [lipoyl-carrier protein] N6-lipoyl-L-lysine <=> lipoate + lipoylprotein | intracellular | 3.5.1.- | - | -
MNXR62752_i | a [lipoyl-carrier protein] N6-lipoyl-L-lysine + glycine cleavage system lipoyl carrier <=> a [glycine-cleavage complex H protein] N6-lipoyl-L-lysine + lipoylprotein | intracellular | 2.3.1.200 | - | -
MNXR55232_i | 2-Amino-4-hydroxy-6-hydroxymethyl-7,8-dihydropteridine diphosphate + 4-(β-D-ribofuranosyl)aminobenzene-5'-phosphate <=> 2 H(+) + diphosphate(3-) + 7,8-H2pterin-6-yl-methyl-4-(β-D-ribofuranosyl)aminobenzene 5'-phosphate | intracellular | - | MetaCyc_GHD3_2589_MONOMER | -
MNXR21397_i | H(+) + diphosphate(3-) + N-acetylmuramoyl-L-alanyl-D-isoglutaminyl-N-(β-D-asparaginyl)-L-lysyl-D-alanyl-D-alanine-diphosphoundecaprenyl-N-acetylglucosamine + AMP <=> N-acetylmuramoyl-L-alanyl-D-isoglutaminyl-N-(β-D-asparatyl)-L-lysyl-D-alanyl-D-alanine-diphosphoundecaprenyl-N-acetylglucosamine + NH4(+) + ATP | intracellular | 6.3.1.- | MetaCyc_GHD3_1449_MONOMER | -
MNXR62280_i | H2O + dioxygen + 5-MeOT <=> NH4(+) + hydrogen peroxide + 5-methoxyindoleacetaldehyde | intracellular | 1.4.3.4 | MetaCyc_GHD3_2619_MONOMER | -
MNXR56686_i: RCH2NH2:oxygen oxidoreductase(deaminating)(flavin-containing) | H2O + dioxygen + an alkylamine <=> H(+) + NH4(+) + hydrogen peroxide + aldehyde | intracellular | 1.4.3.10, 1.4.3.12, 1.4.3.21, 1.4.3.22, 1.4.3.4, 1.4.3.5, 1.4.3.8 | MetaCyc_GHD3_2619_MONOMER | -
MNXR63782_i | H2O + dioxygen + monoamine <=> hydrogen peroxide + aldehyde + an alkylamine | intracellular | 1.4.3.4 | MetaCyc_GHD3_2619_MONOMER | -
MNXR14641_i: 2-oxo-acid carboxy-lyase (aldehyde-forming) | H(+) + a 2-oxocarboxylate <=> CO(2) + aldehyde | intracellular | 4.1.1.1 | MetaCyc_GHD3_3298_MONOMER | -
MNXR37386_i | 2 an oxidized cytochrome cL + a primary alcohol <=> 2 a reduced cytochrome cL + aldehyde | intracellular | 1.1.2.7 | MetaCyc_GHD3_580_MONOMER or MetaCyc_GHD3_3138_MONOMER | -
MNXR22524_i | 2 H(+) + 2 a reduced cytochrome cL + formaldehyde <=> 2 an oxidized cytochrome cL + methanol | intracellular | 1.1.2.7 | MetaCyc_GHD3_3138_MONOMER | -
MNXR4427_i: methanol:hydrogen-peroxide oxidoreductase | 2 H2O + formaldehyde <=> methanol + hydrogen peroxide | intracellular | 1.11.1.21, 1.11.1.6, 1.11.1.7 | Sked_22460 | -
MNXR62022_i | methanol + peptidyl-glutamate <=> a protein-L-glutamate--O5-methyl-ester + H2O | intracellular | 3.1.1.61 | MetaCyc_GHD3_3085_MONOMER | -
MNXR61903_i | S-adenosyl-L-methionine + peptidyl-glutamate <=> a protein-L-glutamate--O5-methyl-ester + S-adenosyl-L-homocysteine | intracellular | 2.1.1.80 | MetaCyc_GHD3_3084_MONOMER | -
MNXR59168_i: S-adenosyl-L-methionine:tRNA 5-methylaminomethyl-2-thiouridine methyltransferase | H(+) + S-adenosyl-L-homocysteine + tRNA containing 5-methylaminomethyl-2-thiouridylate <=> S-adenosyl-L-methionine + a tRNA containing 5-aminomethyl-2-thiouridine | intracellular | 2.1.1.61 | MetaCyc_GHD3_1041_MONOMER | -
MNXR57578_i | 2 H(+) + 2-iminoacetate + 5'-deoxyadenosine + L-methionine zwitterion + 4-methylphenol + an oxidized electron acceptor <=> S-adenosyl-L-methionine + AH2 + L-tyrosine zwitterion | intracellular | 4.1.99.19 | - | -